Heme synthesis in Clostridium clostridioforme 2 1 49FAA
Subsystem of AGORA2 Clostridium clostridioforme 2 1 49FAA, a genome-scale metabolic model of Clostridium clostridioforme 2 1 49FAA, version 2.01. It holds 5 reactions and 4 genes.

1. Hydroxymethylbilane Synthase (HMBS), EC 2.5.1.61, 4.3.1.8
   H2O + 4 Porphobilinogen → Hydroxymethylbilane + 4 Ammonium  (cytosol)
   Genes: HMPREF9467_RS17630
   Rhea 13188; KEGG R00084; MetaNetX MNXR100658

2. Uroporphyrinogen-Iii Synthase (UPP3S), EC 4.2.1.75
   Hydroxymethylbilane → H2O + Uroporphyrinogen III  (cytosol)
   Genes: HMPREF9467_RS17625
   KEGG R03165; MetaNetX MNXR105139

3. Uroporphyrinogen Decarboxylase (Uroporphyrinogen Iii) (UPPDC1), EC 4.1.1.37
   4 H+ + Uroporphyrinogen III → 4 CO2 + Coproporphyrinogen III  (cytosol)
   Genes: WP_002584630.1
   KEGG R03197; MetaNetX MNXR105140

4. Coproporphyrinogen Oxidase (O2 Required) (CPPPGO), EC 1.3.3.3
   Coproporphyrinogen III + 2 H+ + O2 → 2 CO2 + 2 H2O + Protoporphyrinogen IX  (cytosol)
   Genes: HMPREF9467_RS23595
   Rhea 18260; KEGG R03220; MetaNetX MNXR96880

5. uroporphyrinogen decarboxylase (uroporphyrinogen I) (UPPDC2b), EC 4.1.1.37
   UroporphyrinogenI + 4 H+ → 4 CO2 + Coproporphyrinogen I  (cytosol)
   Genes: WP_002584630.1
   MetaNetX MNXR5289

Genes: HMPREF9467_RS23595, HMPREF9467_RS17630, HMPREF9467_RS17625, WP_002584630.1